Path2Models BMID000000142432: Tropane, piperidine and pyridine alkaloid biosynthesis
Organism: Mycobacterium intracellulare (strain ATCC 13950 / DSM 43223 / JCM 6384 / NCTC 13025 / 3600)
3 reactions and 5 genes.
The model assigns no subsystems; reactions are grouped by the KEGG pathway of their KEGG reaction, so a group may be only a fragment of its pathway. Arrows are two-way because the pipeline did not curate directions.

1. L-Phenylalanine:2-oxoglutarate aminotransferase (MNXR32168_i), EC 2.6.1.1, 2.6.1.24, 2.6.1.42, 2.6.1.5, 2.6.1.57, 2.6.1.58, 2.6.1.60, 2.6.1.7, 2.6.1.9
   2-oxoglutarate + L-phenylalanine <=> keto-phenylpyruvate + L-glutamate  (intracellular)
   Genes: OCU_RS26280 [OCU_02600] or cobC [OCU_22130] or OCU_RS39650 [OCU_30190] or OCU_RS45820 [OCU_42880]

2. L-phenylalanine:pyruvate aminotransferase (MNXR8072_i), EC 2.6.1.58
   pyruvate + L-phenylalanine <=> keto-phenylpyruvate + L-alanine zwitterion  (intracellular)
   Genes: OCU_RS26280 [OCU_02600] or cobC [OCU_22130] or OCU_RS39650 [OCU_30190] or OCU_RS45820 [OCU_42880]

3. L-Lysine:NAD+ 6-oxidoreductase (deaminating) (MNXR7284_i), EC 1.4.1.18
   H2O + L-lysinium(1+) + NAD(+) <=> H(+) + NADH(2-) + NH4(+) + allysine zwitterion  (intracellular)
   Genes: lat [OCU_41200]

Genes: OCU_RS26280, cobC, OCU_RS39650, OCU_RS45820, lat